One subsystem of Path2Models BMID000000140391, a genome-scale metabolic model of Hippea maritima (strain ATCC 700847 / DSM 10411 / MH2): 9 reactions and 7 genes.
The model assigns no subsystems; reactions are grouped by the KEGG pathway of their KEGG reaction, so a group may be only a fragment of its pathway. Arrows are two-way because the pipeline did not curate directions.

1. S-adenosylmethioninamine:spermidine 3-aminopropyltransferase, EC 2.5.1.16, 2.5.1.22
   H(+) + 5'-S-methyl-5'-thioadenosine + spermine(4+) <=> spermidine(3+) + S-adenosylmethioninaminium  (intracellular)
   Genes: Hipma_1529
   KEGG R02869

2. S-adenosylmethioninamine:putrescine 3-aminopropyltransferase, EC 2.5.1.16
   H(+) + spermidine(3+) + 5'-S-methyl-5'-thioadenosine <=> putrescine + S-adenosylmethioninaminium  (intracellular)
   Genes: Hipma_1529 or MetaCyc_GHVE_1586_MONOMER
   KEGG R01920

3. S-adenosylmethioninamine:cadaverine 3-aminopropyltransferase, EC 2.5.1.16
   H(+) + 5'-S-methyl-5'-thioadenosine + aminopropylcadaverine <=> S-adenosylmethioninaminium + cadaverine  (intracellular)
   Genes: Hipma_1529
   KEGG R08359

4. Isocitrate:NADP+ oxidoreductase (decarboxylating), EC 1.1.1.42
   CO(2) + 2-oxoglutarate + NADPH <=> NADP(+) + isocitrate(3-)  (intracellular)
   Genes: Hipma_1534
   KEGG R00267

5. R04951, EC 3.4.11.1, 3.4.11.2, 3.4.11.23, 3.4.13.-
   H2O + R-S-Cysteinylglycine <=> S-alkyl-L-cysteine + glycine  (intracellular)
   Genes: Hipma_0440
   KEGG R04951

6. L-cysteinylglycine dipeptidase, EC 3.4.11.1, 3.4.11.2, 3.4.11.23, 3.4.13.-, 3.4.13.18, 3.4.13.3
   H2O + L-cysteinylglycine <=> glycine + L-cysteine zwitterion  (intracellular)
   Genes: Hipma_0440 or MetaCyc_GHVE_458_MONOMER
   KEGG R00899

7. (5-L-Glutamyl)-L-amino-acid 5-glutamyltransferase (cyclizing), EC 2.3.2.4
   H(+) + an L-amino acid + 5-oxo-L-prolinate <=> 5-L-glutamyl amino acid  (intracellular)
   KEGG R03749

8. glutathione:L-amino-acid 5-glutamyltransferase, EC 2.3.2.2
   H(+) + an L-amino acid + glutathione <=> 5-L-glutamyl amino acid + L-cysteinylglycine  (intracellular)
   KEGG R01262

9. 5-oxo-L-proline amidohydrolase (ATP-hydrolysing), EC 3.5.2.9
   2 H2O + ATP + 5-oxo-L-prolinate <=> H(+) + ADP + L-glutamate + phosphate  (intracellular)
   Genes: MetaCyc_GHVE_548_MONOMER or MetaCyc_GHVE_549_MONOMER
   KEGG R00251

Subsystem: Glutathione metabolism